# Monobactam biosynthesis - Pseudomonas aeruginosa NCGM2.S1
KEGG pathway pnc00261
Organism: Pseudomonas aeruginosa NCGM2.S1 (Prokaryotes > Bacteria > other Gammaproteobacteria > Pseudomonas)
Projected from a reference pathway through KEGG orthologs, so not all of it need apply to this organism.
Class: Metabolism > Biosynthesis of other secondary metabolites

## Reactions
* L-4-Hydroxyphenylglycine + L-Arginine + L-Serine => Nocardicin G. 5 ATP + 3 L-4-Hydroxyphenylglycine + L-Arginine + L-Serine + H2O <=> 5 AMP + 5 Diphosphate + Nocardicin G + L-4-Hydroxyphenylglycyl-L-arginine (R10880). Catalysed by MbtH protein: NCGM2_3417.
* L-Aspartate => 4-Phospho-L-aspartate. ATP + L-Aspartate <=> ADP + 4-Phospho-L-aspartate (R00480, EC 2.7.2.4). Catalysed by aspartate kinase: lysC (NCGM2_1682).
* Sulfate => Adenylyl sulfate. ATP + Sulfate <=> Diphosphate + Adenylyl sulfate (R00529, EC 2.7.7.4). Catalysed by bifunctional enzyme CysN/CysC: cysN (NCGM2_1161); sulfate adenylyltransferase subunit 2: cysD (NCGM2_1160).
* Pyruvate + L-Aspartate 4-semialdehyde => (2S,4S)-4-Hydroxy-2,3,4,5-tetrahydrodipicolinate. L-Aspartate 4-semialdehyde + Pyruvate <=> (2S,4S)-4-Hydroxy-2,3,4,5-tetrahydrodipicolinate + H2O (R10147, EC 4.3.3.7). Catalysed by 4-hydroxy-tetrahydrodipicolinate synthase: NCGM2_0229, dapA (NCGM2_1864), NCGM2_3705, dapA (NCGM2_5392).
* (2S,4S)-4-Hydroxy-2,3,4,5-tetrahydrodipicolinate => 2,3,4,5-Tetrahydrodipicolinate. 2,3,4,5-Tetrahydrodipicolinate + NAD+ + H2O <=> (2S,4S)-4-Hydroxy-2,3,4,5-tetrahydrodipicolinate + NADH + H+ (R04198, EC 1.17.1.8). Catalysed by 4-hydroxy-tetrahydrodipicolinate reductase: dapB (NCGM2_0776).
* (2S,4S)-4-Hydroxy-2,3,4,5-tetrahydrodipicolinate => 2,3,4,5-Tetrahydrodipicolinate. 2,3,4,5-Tetrahydrodipicolinate + NADP+ + H2O <=> (2S,4S)-4-Hydroxy-2,3,4,5-tetrahydrodipicolinate + NADPH + H+ (R04199, EC 1.17.1.8). Catalysed by 4-hydroxy-tetrahydrodipicolinate reductase: dapB.

## Other genes on the map
* asd (NCGM2_4240): aspartate-semialdehyde dehydrogenase [K00133; EC 1.2.1.11]
